# Cardiolipin Biosynthesis CL(8:0/15:0/i-16:0/i-17:0) (SMP0678309)

Organism: Rattus norvegicus
Category: Metabolite Pathway / Metabolic
Propagated by homology from SMP0231889

## Summary
Cardiolipin (CL) is an important component of the inner mitochondrial membrane where it constitutes about 20% of the total lipid composition. It is essential for the optimal function of numerous enzymes that are involved in mitochondrial energy metabolism (Wikipedia). Cardiolipin biosynthesis occurs mainly in the mitochondria, but there also exists an alternative synthesis route for CDP-diacylglycerol that takes place in the endoplasmic reticulum. This second route may supplement this pathway. All membrane-localized enzymes are coloured dark green in the image. First, dihydroxyacetone phosphate (or glycerone phosphate) from glycolysis is used by the cytosolic enzyme glycerol-3-phosphate dehydrogenase [NAD(+)] to synthesize sn-glycerol 3-phosphate. Second, the mitochondrial outer membrane enzyme glycerol-3-phosphate acyltransferase esterifies an acyl-group to the sn-1 position of sn-glycerol 3-phosphate to form 1-acyl-sn-glycerol 3-phosphate (lysophosphatidic acid or LPA). Third, the enzyme 1-acyl-sn-glycerol-3-phosphate acyltransferase converts LPA into phosphatidic acid (PA or 1,2-diacyl-sn-glycerol 3-phosphate) by esterifying an acyl-group to the sn-2 position of the glycerol backbone. PA is then transferred to the inner mitochondrial membrane to continue cardiolipin synthesis. Fourth, magnesium-dependent phosphatidate cytidylyltransferase catalyzes the conversion of PA into CDP-diacylglycerol. Fifth, CDP-diacylglycerol--glycerol-3-phosphate 3-phosphatidyltransferase synthesizes phosphatidylglycerophosphate (PGP). Sixth, phosphatidylglycerophosphatase and protein-tyrosine phosphatase dephosphorylates PGP to form phosphatidylglycerol (PG). Last, cardiolipin synthase catalyzes the synthesis of cardiolipin by transferring a phosphatidyl group from a second CDP-diacylglycerol to PG. It requires a divalent metal cation cofactor.

## References
PMID 15057822, PMID 22673903, PMID 15489334, PMID 15632090